NAD de novo biosynthesis III in an organism or community that the file does not name
Subsystem of output (mishakula-group/BioEMMA_article), a genome-scale metabolic model of an organism or community that the file does not name. It holds 5 reactions and 5 genes.

reaction | equation | compartment | EC | gene rule | PMID
ATP:nicotinamide-nucleotide adenylyltransferase | ATP + Nicotinamide ribonucleotide <=> PPi + NAD | cytosol | 2.7.7.1 | GJPNBCKF_02302 or GJPNBCKF_03187 | -
glycerone phosphate:iminosuccinate alkyltransferase (cyclizing) | Iminoaspartate + Glycerone-phosphate => 2 H2O + Phosphate + Quinolinate | cytosol | 2.5.1.72 | GJPNBCKF_00653 | -
Nicotinate-nucleotide:pyrophosphate phosphoribosyltransferase (carboxylating) | H+ + PRPP + Quinolinate => PPi + CO2 + Nicotinate ribonucleotide | cytosol | 2.4.2.19 | GJPNBCKF_01604 | -
ATP:nicotinamide-nucleotide adenylyltransferase | ATP + Nicotinate ribonucleotide <=> PPi + Deamido-NAD | cytosol | 2.7.7.1 | GJPNBCKF_02302 or GJPNBCKF_03187 | -
deamido-NAD+:ammonia ligase (AMP-forming) | NH3 + ATP + Deamido-NAD => PPi + 2 H+ + NAD + AMP | cytosol | 6.3.1.5 | GJPNBCKF_00248 | -

Genes: GJPNBCKF_02302, GJPNBCKF_03187, GJPNBCKF_00248, GJPNBCKF_01604, GJPNBCKF_00653